Pyruvate metabolism in an organism or community that the file does not name
Subsystem of G2R10 (sirno/niche_expansion_data), a genome-scale metabolic model of an organism or community that the file does not name. It holds 14 reactions and 26 genes.
The model file names no subsystems; reactions are grouped by the subsystem or pathway that their identifiers have in BiGG, VMH, KEGG or MetaCyc, so a group may be only a fragment of its pathway.

1. Acetate kinase (ACKr), EC 2.7.2.15
   Acetate + ATP <=> Acetyl phosphate + ADP  (cytosol)
   Genes: SEED_fig_6666666_304743_peg_2052 or SEED_fig_6666666_304743_peg_2706 or SEED_fig_6666666_304743_peg_364

2. Phosphotransacetylase (PTAr), EC 2.3.1.8
   Acetyl-CoA + Phosphate <=> Acetyl phosphate + Coenzyme A  (cytosol)
   Genes: SEED_fig_6666666_304743_peg_2602 or SEED_fig_6666666_304743_peg_365

3. Acetyl-CoA synthetase (ACS), EC 6.2.1.1
   Acetate + ATP + Coenzyme A => Acetyl-CoA + AMP + Diphosphate  (cytosol)
   Genes: SEED_fig_6666666_304743_peg_4265 or SEED_fig_6666666_304743_peg_893

4. Acetaldehyde dehydrogenase (acetylating) (ACALD), EC 1.2.1.10
   Acetaldehyde + Coenzyme A + Nicotinamide adenine dinucleotide <=> Acetyl-CoA + H+ + Nicotinamide adenine dinucleotide - reduced  (cytosol)
   Genes: SEED_fig_6666666_304743_peg_399 or SEED_fig_6666666_304743_peg_4154

5. Acetaldehyde dehydrogenase (ADHEr)
   Acetyl-CoA + 2 H+ + 2 Nicotinamide adenine dinucleotide - reduced => Coenzyme A + Ethanol + 2 Nicotinamide adenine dinucleotide  (cytosol)
   Genes: SEED_fig_6666666_304743_peg_399

6. Alcohol dehydrogenase (ethanol) (ALCD2x), EC 1.1.1.71
   Ethanol + Nicotinamide adenine dinucleotide <=> Acetaldehyde + H+ + Nicotinamide adenine dinucleotide - reduced  (cytosol)
   Genes: SEED_fig_6666666_304743_peg_1126 or SEED_fig_6666666_304743_peg_1783 or SEED_fig_6666666_304743_peg_1808 or SEED_fig_6666666_304743_peg_2847 or SEED_fig_6666666_304743_peg_399 or SEED_fig_6666666_304743_peg_715

7. Alcohol dehydrogenase  reverse rxn  acetaldehyde   ethanol (ALCD2ir), EC 1.1.1.71
   Acetaldehyde + H+ + Nicotinamide adenine dinucleotide - reduced => Ethanol + Nicotinamide adenine dinucleotide  (cytosol)
   Genes: SEED_fig_6666666_304743_peg_1808 or SEED_fig_6666666_304743_peg_2847 or SEED_fig_6666666_304743_peg_715

8. Aldose reductase (acetol) (ALR3)
   Acetol + H+ + Nicotinamide adenine dinucleotide phosphate - reduced => (S)-Propane-1,2-diol + Nicotinamide adenine dinucleotide phosphate  (cytosol)

9. D-Lactaldehyde NAD+ oxidoreductase (glutathione-formylating) (LALDO)
   Reduced glutathione + D-Lactaldehyde + Nicotinamide adenine dinucleotide <=> H+ + (R)-S-Lactoylglutathione + Nicotinamide adenine dinucleotide - reduced  (cytosol)
   Genes: SEED_fig_6666666_304743_peg_1126

10. D-lactate dehydrogenase (LDH_D), EC 1.1.1.28
   D-Lactate + Nicotinamide adenine dinucleotide <=> H+ + Nicotinamide adenine dinucleotide - reduced + Pyruvate  (cytosol)
   Genes: SEED_fig_6666666_304743_peg_3124

11. Pyruvate formate lyase (PFL), EC 2.3.1.54
   Coenzyme A + Pyruvate => Acetyl-CoA + Formate  (cytosol)
   Genes: SEED_fig_6666666_304743_peg_1243 or SEED_fig_6666666_304743_peg_309 or SEED_fig_6666666_304743_peg_311 or (SEED_fig_6666666_304743_peg_1243 and SEED_fig_6666666_304743_peg_311) or (SEED_fig_6666666_304743_peg_309 and SEED_fig_6666666_304743_peg_311) or (SEED_fig_6666666_304743_peg_1243 and SEED_fig_6666666_304743_peg_309 and SEED_fig_6666666_304743_peg_311)

12. Pyruvate flavodoxin oxidoreductase (PFOR), EC 1.2.7.-, 1.2.7.1
   Coenzyme A + H+ + Pyruvate + Flavodoxin (oxidized) - obsolete => Acetyl-CoA + CO2 + Flavodoxin (reduced) - obsolete  (cytosol)
   Genes: SEED_fig_6666666_304743_peg_1254 or SEED_fig_6666666_304743_peg_1579 or SEED_fig_6666666_304743_peg_3296 or SEED_fig_6666666_304743_peg_4042

13. Pyruvate synthase (POR5)
   Coenzyme A + 2 Flavodoxin semi oxidized + Pyruvate => Acetyl-CoA + CO2 + 2 Flavodoxin reduced + H+  (cytosol)
   Genes: SEED_fig_6666666_304743_peg_1254 or SEED_fig_6666666_304743_peg_1579

14. Oxaloacetate decarboxylase (OAADC), EC 4.1.1.3
   H+ + Oxaloacetate => CO2 + Pyruvate  (cytosol)
   Genes: SEED_fig_6666666_304743_peg_1756 or SEED_fig_6666666_304743_peg_2436 or (SEED_fig_6666666_304743_peg_3119 and SEED_fig_6666666_304743_peg_3120)

Genes: SEED_fig_6666666_304743_peg_399, SEED_fig_6666666_304743_peg_4154, SEED_fig_6666666_304743_peg_2052, SEED_fig_6666666_304743_peg_2706, SEED_fig_6666666_304743_peg_364, SEED_fig_6666666_304743_peg_4265, SEED_fig_6666666_304743_peg_893, SEED_fig_6666666_304743_peg_1808, SEED_fig_6666666_304743_peg_2847, SEED_fig_6666666_304743_peg_715, SEED_fig_6666666_304743_peg_1126, SEED_fig_6666666_304743_peg_1783, SEED_fig_6666666_304743_peg_3124, SEED_fig_6666666_304743_peg_1756, SEED_fig_6666666_304743_peg_2436, SEED_fig_6666666_304743_peg_3119, SEED_fig_6666666_304743_peg_3120, SEED_fig_6666666_304743_peg_1243, SEED_fig_6666666_304743_peg_309, SEED_fig_6666666_304743_peg_311, SEED_fig_6666666_304743_peg_1254, SEED_fig_6666666_304743_peg_1579, SEED_fig_6666666_304743_peg_3296, SEED_fig_6666666_304743_peg_4042, SEED_fig_6666666_304743_peg_2602, SEED_fig_6666666_304743_peg_365